One subsystem of Holdemania filiformis VPI J1-31B-1, DSM 12042 (opencobra/cobratoolbox), a genome-scale metabolic model of Holdemania filiformis: 6 reactions and 3 genes.

1. 12-alpha hydroxysteroid dehydrogenase, NAD+ dependent, cholate specific
   Cholate [extracellular space] + NAD+ [cytosol] <-> 12-Dehydrocholate [extracellular space] + H+ [cytosol] + NADH [cytosol]
   Genes: 545696.5.peg.3175

2. 7-alpha-hydroxysteroid dehydrogenase
   Cholate + NAD+ <-> 3alpha,12alpha-Dihydroxy-7-oxo-5beta-cholanate + H+ + NADH  (cytosol)
   Genes: 545696.5.peg.2606

3. 7-alpha hydroxysteroid dehydrogenase, NAD+ dependent, cholate specific
   Cholate [extracellular space] + NAD+ [cytosol] <-> 3alpha,12alpha-Dihydroxy-7-oxo-5beta-cholanate [extracellular space] + H+ [cytosol] + NADH [cytosol]
   Genes: 545696.5.peg.2606

4. 7-alpha hydroxysteroid dehydrogenase, NAD+ dependent, chenodeoxycholate specific
   chenodeoxycholate [extracellular space] + NAD+ [cytosol] <-> 7-Dehydrochenodeoxycholate [extracellular space] + H+ [cytosol] + NADH [cytosol]
   Genes: 545696.5.peg.2606

5. 3-beta hydroxysteroid dehydrogenase, NAD+ dependent, isocholate specific
   Isocholate [extracellular space] + NAD+ [cytosol] <-> 3-Dehydrocholate [extracellular space] + H+ [cytosol] + NADH [cytosol]
   Genes: 545696.5.peg.665

6. 3-beta hydroxysteroid dehydrogenase, NAD+ dependent, isochenodeoxycholate specific
   Isochenodeoxycholate [extracellular space] + NAD+ [cytosol] <-> 3-Dehydrochenodeoxycholate [extracellular space] + H+ [cytosol] + NADH [cytosol]
   Genes: 545696.5.peg.665

Genes: 545696.5.peg.3175, 545696.5.peg.2606, 545696.5.peg.665

Subsystem: Bile acid metabolism